Purine metabolism in Saccharomyces cerevisiae S288C
Subsystem of The Consensus Genome-Scale Metabolic Model of Yeast (hongzhonglu/digital_cell_course), a genome-scale metabolic model of Saccharomyces cerevisiae S288C. It holds 74 reactions and 43 genes.

- 3',5'-cyclic dAMP + H2O => dAMP + H+ in the cytoplasm. 3',5'-cyclic-nucleotide phosphodiesterase (EC 3.1.4.53), encoded by PDE2.
- ATP + dAMP <=> ADP + dADP in the cytoplasm. deoxyadenylate kinase, encoded by FAP7.
- dATP + GMP <=> dADP + GDP in the cytoplasm. guanylate kinase (GMP:dATP) (EC 2.7.4.8), encoded by GUK1.
- ATP + dADP => ADP + dATP in the cytoplasm. nucleoside diphosphate kinase (EC 2.7.4.6), encoded by YNK1.
- dATP + H+ + H2O => ammonium + dITP in the cytoplasm. dATP deamination, no gene assigned.
- ATP + dIDP <=> ADP + dITP in the cytoplasm. nucleoside diphosphate kinase (EC 2.7.4.6), encoded by YNK1.
- dATP + H2O => dADP + H+ + phosphate in the cytoplasm. Endopolyphosphatase (EC 3.6.1.10) (Deoxyadenosine triphosphate phosphohydrolase) (dATP phosphohydrolase) (EC 3.6.1.-) (Exopolyphosphatase) (EC 3.6.1.11) (Phosphate metabolism protein 5), encoded by PPN1. added after new annotation (PR #142)
- dADP + H+ + H2O => ammonium + dIDP in the cytoplasm. dADP deamination, no gene assigned.
- 3',5'-cyclic IMP + H2O => H+ + IMP in the cytoplasm. 3',5'-cyclic-nucleotide phosphodiesterase (EC 3.1.4.53), encoded by PDE2.
- GTP + IMP + L-aspartate => adenylo-succinate + GDP + 2 H+ + phosphate in the cytoplasm. adenylosuccinate synthase (EC 6.3.4.4), encoded by ADE12.
- adenylo-succinate <=> AMP + fumarate in the cytoplasm. adenylosuccinate lyase (EC 4.3.2.2), encoded by ADE13.
- H2O + IMP + NAD => H+ + NADH + xanthosine-5-phosphate in the cytoplasm. IMP dehydrogenase (EC 1.1.1.205), encoded by IMD2 or IMD3 or IMD4. PMID 11003640.
- ATP + H2O + L-glutamine + xanthosine-5-phosphate => AMP + diphosphate + GMP + 2 H+ + L-glutamate in the cytoplasm. GMP synthase (EC 6.3.5.2), encoded by GUA1.
- ATP + GMP => ADP + GDP in the cytoplasm. guanylate kinase (EC 2.7.4.8), encoded by GUK1.
- H2O + xanthosine-5-phosphate => phosphate + xanthosine in the cytoplasm. 5'-nucleotidase (XMP), no gene assigned.
- phosphoribosyl-formamido-carboxamide <=> H2O + IMP in the cytoplasm. inosine monophosphate cyclohydrolase (EC 2.1.2.3, 3.5.4.10), encoded by ADE16 or ADE17.
- 3',5'-cyclic CMP + H2O => CMP + H+ in the cytoplasm. 3',5'-cyclic-nucleotide phosphodiesterase (EC 3.1.4.53), encoded by PDE2.
- ATP => 3',5'-cyclic AMP + diphosphate in the cytoplasm. adenylate cyclase (EC 4.6.1.1), encoded by CYR1.
- 3',5'-cyclic AMP + H2O => AMP + H+ in the cytoplasm. 3',5'-cyclic-nucleotide phosphodiesterase (EC 3.1.4.17, 3.1.4.53), encoded by PDE1 or PDE2.
- AMP + ATP => 2 ADP in the cytoplasm. adenylate kinase (EC 2.7.4.3), encoded by FAP7 or ADK1.
- H2O + P(1),P(4)-bis(5'-adenosyl) tetraphosphate <=> 2 ADP + 2 H+ in the cytoplasm. Ap4A hydrolase (EC 3.6.1.29), encoded by HNT2.
- ADP + GTP + H+ => P1-(5'-adenosyl),P4-(5'-guanosyl) tetraphosphate + phosphate in the cytoplasm. ATP adenylyltransferase (EC 2.7.7.5, 2.7.7.53), encoded by APA1.
- GDP + GTP + H+ => P(1),P(4)-bis(5'-guanosyl) tetraphosphate + phosphate in the cytoplasm. ATP adenylyltransferase (EC 2.7.7.5, 2.7.7.53), encoded by APA1.
- 2'-deoxyadenosine + H+ + H2O => 2'-deoxyinosine + ammonium in the cytoplasm. deoxyadenosine deaminase (EC 3.5.4.2), encoded by AAH1.
- guanine + PRPP => diphosphate + GMP in the cytoplasm. guanine phosphoribosyltransferase (EC 2.4.2.8), encoded by HPT1.
- ADP + H2O => AMP + H+ + phosphate in the cytoplasm. nucleoside diphosphatase (EC 3.6.1.5), encoded by YND1. PMID 10409709.
- GDP + H2O => GMP + H+ + phosphate in the cytoplasm. nucleoside diphosphatase (EC 3.6.1.5), encoded by YND1. PMID 10409709.
- ATP + GDP => ADP + GTP in the cytoplasm. nucleoside diphosphate kinase (EC 2.7.4.6), encoded by YNK1.
- GTP + H2O => GDP + H+ + phosphate in the cytoplasm. nucleoside triphosphatase (EC 3.6.1.5), encoded by FUN12 or DNM1 or YND1. PMID 10409709.
- H2O + L-glutamine + PRPP => 5-phosphoribosylamine + diphosphate + L-glutamate in the cytoplasm. phosphoribosylpyrophosphate amidotransferase (EC 2.4.2.14), encoded by ADE4.
- 5-phosphoribosylamine + ATP + L-glycine => 5-phospho-ribosyl-glycineamide + ADP + H+ + phosphate in the cytoplasm. phosphoribosylglycinamidine synthetase (EC 6.3.3.1, 6.3.4.13), encoded by ADE57.
- 10-formyl-THF + 5-phospho-ribosyl-glycineamide => 5'-phosphoribosyl-N-formylglycineamide + H+ + THF in the cytoplasm. glycinamide ribotide transformylase (EC 2.1.2.2), encoded by ADE8.
- 5'-phosphoribosyl-N-formylglycineamide + ATP + H2O + L-glutamine => 5'-phosphoribosyl-N-formylglycineamidine + ADP + H+ + L-glutamate + phosphate in the cytoplasm. 5'-phosphoribosylformyl glycinamidine synthetase (EC 6.3.5.3), encoded by ADE6.
- 5'-phosphoribosyl-N-formylglycineamidine + ATP => 5'-phosphoribosyl-5-aminoimidazole + ADP + H+ + phosphate in the cytoplasm. phopshoribosylaminoimidazole synthetase (EC 6.3.3.1, 6.3.4.13), encoded by ADE57. MetaNetX ID curated (PR #220) | alternative MetaNetX ID MNXR108734 (PR #220) | model.S(601,678) curated (PR #222)
- 5'-phosphoribosyl-5-aminoimidazole + CO2 => H+ + phosphoribosyl-carboxy-aminoimidazole in the cytoplasm. phosphoribosylaminoimidazole-carboxylase (EC 4.1.1.21), encoded by ADE2. alternative MetaNetX ID MNXR136160 (PR #220) | KEGG ID curated (PR #220) | alternative KEGG ID "R07404, R7405" (PR #220) | model.S(288,700) curated (PR #222) | model.S(324,700) curated (PR #222) | model.S(610,700) curated (PR #222) | model.S(1035,700) curated (PR #222)
- ATP + L-aspartate + phosphoribosyl-carboxy-aminoimidazole => 5'-phosphoribosyl-4-(N-succinocarboxamide)-5-aminoimidazole + ADP + 2 H+ + phosphate in the cytoplasm. phosphoribosyl amino imidazolesuccinocarbozamide synthetase (EC 6.3.2.6), encoded by ADE1. model.S(601,697) curated (PR #222)
- 5'-phosphoribosyl-4-(N-succinocarboxamide)-5-aminoimidazole => AICAR + fumarate in the cytoplasm. adenylosuccinate lyase (AICAR) (EC 4.3.2.2), encoded by ADE13.
- 10-formyl-THF + AICAR <=> phosphoribosyl-formamido-carboxamide + THF in the cytoplasm. phosphoribosylaminoimidazolecarboxamide formyltransferase (EC 2.1.2.3, 3.5.4.10), encoded by ADE16 or ADE17.
- ATP + H+ + TRX1 => dATP + H2O + TRX1 disulphide in the cytoplasm. ribonucleoside-triphosphate reductase (ATP), encoded by TRX2. alternative MetaNetX ID MNXR137376 (PR #220) | model.S(601,741) curated (PR #222)
- GTP + H+ + TRX1 => dGTP + H2O + TRX1 disulphide in the cytoplasm. ribonucleoside-triphosphate reductase (GTP), encoded by TRX2. alternative MetaNetX ID MNXR137377 (PR #220) | model.S(601,743) curated (PR #222)
- dGTP + H2O => dGDP + H+ + phosphate in the cytoplasm. nucleoside-triphosphatase (dGTP), no gene assigned.
- ATP + dGMP <=> ADP + dGDP in the cytoplasm. deoxyguanylate kinase (dGMP:ATP) (EC 2.7.4.8), encoded by GUK1.
- ATP + dGDP => ADP + dGTP in the cytoplasm. nucleoside diphosphate kinase (EC 2.7.4.6), encoded by YNK1.
- dGDP + H2O => dGMP + H+ + phosphate in the cytoplasm. nucleoside-diphosphatase (dGDP), no gene assigned.
- ADP + H+ + TRX1 => dADP + H2O + TRX1 disulphide in the cytoplasm. ribonucleotide reductase (EC 1.17.4.1), encoded by RNR1 or RNR4 or RNR3 or RNR2. alternative MetaNetX ID MNXR137337 (PR #220) | model.S(601,745) curated (PR #222)
- ADP + H+ + TRX1 => dADP + H2O + TRX1 disulphide in the nucleus. ribonucleotide reductase (EC 1.17.4.1), encoded by RNR1 or RNR4 or RNR3 or RNR2. alternative MetaNetX ID MNXR137337 (PR #220) | model.S(607,746) curated (PR #222)
- GDP + H+ + TRX1 => dGDP + H2O + TRX1 disulphide in the cytoplasm. ribonucleotide reductase (EC 1.17.4.1), encoded by RNR1 or RNR4 or RNR3 or RNR2. alternative MetaNetX ID MNXR137338 (PR #220) | model.S(601,749) curated (PR #222)
- GDP + H+ + TRX1 => dGDP + H2O + TRX1 disulphide in the nucleus. ribonucleotide reductase (EC 1.17.4.1), encoded by RNR1 or RNR4 or RNR3 or RNR2. alternative MetaNetX ID MNXR137338 (PR #220) | model.S(607,750) curated (PR #222)
- 9H-xanthine + PRPP => diphosphate + xanthosine-5-phosphate in the cytoplasm. xanthine phosphoribosyltransferase (EC 2.4.2.-), encoded by XPT1.
- AMP + H2O => adenosine + phosphate in the cytoplasm. 5'-nucleotidase (AMP), no gene assigned.
- adenosine + H+ + H2O => ammonium + inosine in the cytoplasm. adenosine deaminase (EC 3.5.4.2), encoded by AAH1.
- ATP + inosine => ADP + H+ + IMP in the cytoplasm. insosine kinase, no gene assigned.
- adenosine + ATP => ADP + AMP + H+ in the cytoplasm. adenosine kinase (EC 2.7.1.20), encoded by ADO1.
- adenosine + phosphate <=> adenine + alpha-D-ribose 1-phosphate(2-) in the cytoplasm. adenosine phosphorylase (EC 2.4.2.1), encoded by PNP1. New rxns from databases curation (PR #304)
- adenine + H+ + H2O => ammonium + hypoxanthine in the cytoplasm. adenine deaminase (EC 3.5.4.2), encoded by AAH1.
- hypoxanthine + PRPP => diphosphate + IMP in the cytoplasm. hypoxanthine phosphoribosyltransferase (Hypoxanthine) (EC 2.4.2.8), encoded by HPT1.
- adenine + PRPP => AMP + diphosphate in the cytoplasm. adenine phosphoribosyltransferase (EC 2.4.2.7), encoded by APT2 or APT1. PMID 9864350.
- ATP + H+ + H2O => ammonium + ITP in the cytoplasm. ATP deamination, no gene assigned.
- H2O + ITP => H+ + IDP + phosphate in the cytoplasm. nucleoside triphosphatase (EC 3.6.1.5), encoded by YND1.
- H2O + IDP => H+ + IMP + phosphate in the cytoplasm. nucleoside diphosphatase (EC 3.6.1.5), encoded by YND1.
- ATP + IDP => ADP + ITP in the cytoplasm. nucleoside diphosphate kinase (EC 2.7.4.6), encoded by YNK1.
- ADP + H+ + H2O => ammonium + IDP in the cytoplasm. ADP deamination, no gene assigned.
- H2O + ADP-D-ribose 1''-phosphate <=> phosphate + ADP-ribose in the cytoplasm. ADP-ribose 1''-phosphate phosphatase (EC 3.1.3.84) (EC 3.2.2.-) ([Protein ADP-ribosylglutamate] hydrolase), encoded by POA1 or PDL32. added after new annotation (PR #142)
- H2O + ADP-ribose <=> AMP + 2 H+ + D-ribofuranose 5-phosphate in the cytoplasm. ADP-ribose pyrophosphatase (EC 3.6.1.13) (ADP-ribose diphosphatase) (ADP-ribose phosphohydrolase) (Adenosine diphosphoribose pyrophosphatase) (ADPR-PPase), encoded by YSA1. added after new annotation (PR #142)
- H2O + polyphosphate <=> H+ + 2 phosphate in the cytoplasm. Polyphosphate phosphohydrolase (EC 3.6.1.10, 3.6.1.-, 3.6.1.11), encoded by PPX1 or PPN1. added after new annotation (PR #142)
- H2O + guanosine 2'-monophosphate => guanosine + phosphate in the cytoplasm. alkaline phosphatase (EC 3.1.3.-), no gene assigned. added after the Biolog update (PR #149); metacyc:RXN-14512;guanosine 2'-monophosphate_P Source
- ATP + guanosine => ADP + GMP + H+ in the cytoplasm. guanosine kinase, no gene assigned.
- H2O + 3'-GMP => guanosine + phosphate in the cytoplasm. Guanosine 3'-phosphate phosphohydrolase (EC 3.1.3.6), no gene assigned. added after the Biolog update (PR #149); rhea:27862;3'-GMP_P Source
- H2O + 3'-AMP => adenosine + phosphate in the cytoplasm. adenosine 3'-phosphate phosphohydrolase (EC 3.1.3.6), no gene assigned. added after the Biolog update (PR #149); rhea:27898;3'-AMP_P Source
- H2O + triphosphate => diphosphate + phosphate in the cytoplasm. Triphosphate phosphohydrolase (EC 3.6.1.25), encoded by PPX1 or PPN1. added after the Biolog update (PR #149); rhea:14157;triphosphate_P Source
- adenosine 2'-phosphate + H2O => adenosine + phosphate in the cytoplasm. alkaline phosphatase (EC 3.1.3.-), no gene assigned. added after the Biolog update (PR #149); rhea:37343;adenosine 2'-phosphate_P Source
- GTP => 3',5'-cyclic GMP + diphosphate in the cytoplasm. guanylate cyclase (EC 4.6.1.2), encoded by CYR1. New rxns from databases curation (PR #304)
- 3',5'-cyclic GMP + H2O => GMP + H+ in the cytoplasm. 3',5'-cyclic-nucleotide phosphodiesterase (EC 3.1.4.53), encoded by PDE2.
- H2O + P(1),P(3)-bis(5'-adenosyl) triphosphate => ADP + AMP + 2 H+ in the cytoplasm. bis(5'-adenosyl)-triphosphatase (EC 3.6.1.29), encoded by HNT2. New rxns from databases curation (PR #304)

Genes: PDE1, PDE2, ADE6, AAH1, APT2, APT1, ADO1, CYR1, FAP7, ADK1, ADE13, ADE12, HNT2, APA1, GUK1, ADE8, GUA1, HPT1, IMD2, IMD3, IMD4, ADE16, ADE17, YND1, YNK1, FUN12, DNM1, ADE57, ADE1, ADE2, ADE4, TRX2, RNR1, RNR4, RNR3, RNR2, XPT1, POA1, PDL32, YSA1, PPX1, PPN1, PNP1